Nostoc-punctiforme (paromita98/RECONSTRUCTION-OF-GENOME-SCALE-METABOLIC-MODEL): mannitol degradation II
Organism: Nostoc punctiforme
6 reactions and 1 gene.

reaction | equation | compartment | EC | gene rule | PMID
rxn04933_c0: mannitol:NAD+ 1-oxidoreductase | NAD + D-Mannitol ⇌ H+ + NADH + D-Mannose | cytosol | 1.1.1.255 | NC_010628_1_686470_685430 | -
rxn00975_c0: ATP:D-mannose 6-phosphotransferase | ATP + D-Mannose → H+ + ADP + D-mannose-6-phosphate | cytosol | 2.7.1.7 | - | -
rxn00559_c0: D-mannose-6-phosphate aldose-ketose-isomerase | D-mannose-6-phosphate ⇌ D-fructose-6-phosphate | cytosol | 5.3.1.8 | - | -
rxn15270_c0: D-mannose-6-phosphate aldose-ketose-isomerase | D-mannose-6-phosphate ⇌ 6-O-phosphonato-beta-D-fructofuranose | cytosol | 5.3.1.8 | - | -
rxn15658_c0: mannitol:NAD+ 1-oxidoreductase | NAD + D-Mannitol ⇌ H+ + NADH + ALPHA-D-MANNOSE | cytosol | 1.1.1.255 | NC_010628_1_686470_685430 | -
rxn15659_c0: mannitol:NAD+ 1-oxidoreductase | NAD + D-Mannitol ⇌ H+ + NADH + beta-D-Mannose | cytosol | 1.1.1.255 | NC_010628_1_686470_685430 | -